Heme synthesis in Escherichia coli OK1180
Subsystem of AGORA2 Escherichia coli OK1180, a genome-scale metabolic model of Escherichia coli OK1180, version 2.01. It holds 9 reactions and 8 genes.

- Fe2+ + Protoporphyrin -> 2 H+ + Protoheme in the cytosol. Ferrochelatase, Cytosol, encoded by ECOK1180_RS13710.
- Farnesyl diphosphate + H2O + Protoheme -> Heme O + Diphosphate in the cytosol. Heme O synthase (EC 2.5.1.-), encoded by ECOK1180_RS13465.
- L-Glutamate 1-semialdehyde <-> 5-Amino-4-oxopentanoate in the cytosol. glutamate-1-semialdehyde aminotransferase (EC 5.4.3.8), encoded by ECOK1180_RS03250.
- 2 5-Amino-4-oxopentanoate -> 2 H2O + H+ + Porphobilinogen in the cytosol. Porphobilinogen Synthase (EC 4.2.1.24), encoded by ECOK1180_RS13170.
- H2O + 4 Porphobilinogen -> Hydroxymethylbilane + 4 Ammonium in the cytosol. Hydroxymethylbilane Synthase (EC 2.5.1.61, 4.3.1.8), encoded by ECOK1180_RS10960.
- Hydroxymethylbilane -> H2O + Uroporphyrinogen III in the cytosol. Uroporphyrinogen-Iii Synthase (EC 4.2.1.75), encoded by ECOK1180_RS10965.
- 4 H+ + Uroporphyrinogen III -> 4 CO2 + Coproporphyrinogen III in the cytosol. Uroporphyrinogen Decarboxylase (Uroporphyrinogen Iii) (EC 4.1.1.37), encoded by ECOK1180_RS09985.
- Coproporphyrinogen III + 2 H+ + O2 -> 2 CO2 + 2 H2O + Protoporphyrinogen IX in the cytosol. Coproporphyrinogen Oxidase (O2 Required) (EC 1.3.3.3), encoded by ECOK1180_RS08610.
- UroporphyrinogenI + 4 H+ -> 4 CO2 + Coproporphyrinogen I in the cytosol. uroporphyrinogen decarboxylase (uroporphyrinogen I) (EC 4.1.1.37), encoded by ECOK1180_RS09985.